# Taurine and hypotaurine metabolism - Lacticaseibacillus rhamnosus LOCK900
KEGG pathway lro00430
Organism: Lacticaseibacillus rhamnosus LOCK900 (Prokaryotes > Bacteria > Bacilli > Lacticaseibacillus)
Projected from a reference pathway through KEGG orthologs, so not all of it need apply to this organism.
Class: Metabolism > Metabolism of other amino acids

Phosphate acetyltransferase-acetate kinase pathway, acetyl-CoA => acetate (module M00579, complete in this genome)
Step 1: Acetyl-CoA <=> Acetyl phosphate. Acetyl-CoA + Orthophosphate <=> CoA + Acetyl phosphate (R00230, EC 2.3.1.8). Catalysed by phosphate acetyltransferase: LOCK900_0927.
Step 2: Acetyl phosphate <=> Acetate. ATP + Acetate <=> ADP + Acetyl phosphate (R00315, EC 2.7.2.1). Catalysed by acetate kinase: LOCK900_0176, LOCK900_2143.

Modules complete in this genome
* Phosphate acetyltransferase-acetate kinase pathway, acetyl-CoA => acetate (M00579)
